AGORA2 Mycobacterium abscessus 5S 0421: Fatty acid synthesis (part 1 of 2)
Organism: Mycobacterium abscessus 5S 0421
149 reactions and 96 genes.
Reactions are grouped by the subsystem they have in other AGORA2 strains.

1. 2-methylpropionyl-ACPmalonyl-[acyl-carrier-protein] C-acyltransferase (decarboxylating) (3OAS2M3), EC 2.3.1.41
   2-methylpropionyl-ACP,isobutyryl-ACP + H+ + Malonyl-[acyl-carrier protein] => 4-methyl-3-oxo-pentanoyl-ACP + acyl carrier protein + CO2  (cytoplasm)
   Genes: (HK04_RS19655 or HK04_RS19645 or HK04_RS05150 or HK04_RS20470) and (HK04_RS23720 or HK04_RS19240)

2. 4-methyl-3-oxo-pentanoyl-ACPNADP+ oxidoreductase (3OAR4M5), EC 1.1.1.100
   4-methyl-3-oxo-pentanoyl-ACP + H+ + NADPH <=> 4-methyl-3-hydroxy-pentanoyl-ACP + NADP+  (cytoplasm)
   Genes: HK04_RS22870 or HK04_RS16395 or HK04_RS17655 or HK04_RS09055 or HK04_RS23275 or HK04_RS24960 or HK04_RS02440 or HK04_RS04795 or HK04_RS02045 or HK04_RS02645 or HK04_RS22420 or HK04_RS19635 or HK04_RS05945 or HK04_RS24380 or HK04_RS24375 or HK04_RS11430 or HK04_RS03290

3. 3-methylbutanoyl-ACPmalonyl-[acyl-carrier-protein] C-acyltransferase (decarboxylating) (3OAS3M4), EC 2.3.1.41
   3-methylbutanoyl-ACP,isovaleryl-ACP + H+ + Malonyl-[acyl-carrier protein] => 5-methyl-3-oxo-hexanoyl-ACP + acyl carrier protein + CO2  (cytoplasm)
   Genes: (HK04_RS19655 or HK04_RS19645 or HK04_RS05150 or HK04_RS20470) and (HK04_RS19240 or HK04_RS23720)

4. 5-methyl-3-oxo-hexanoyl-ACPNADP+ oxidoreductase (3OAR5M6), EC 1.1.1.100
   5-methyl-3-oxo-hexanoyl-ACP + H+ + NADPH <=> 5-methyl-3-hydroxy-hexanoyl-ACP + NADP+  (cytoplasm)
   Genes: HK04_RS22870 or HK04_RS16395 or HK04_RS17655 or HK04_RS23275 or HK04_RS09055 or HK04_RS24960 or HK04_RS02440 or HK04_RS04795 or HK04_RS02045 or HK04_RS02645 or HK04_RS19635 or HK04_RS22420 or HK04_RS05945 or HK04_RS24380 or HK04_RS24375 or HK04_RS03290 or HK04_RS11430

5. 5-methyl-3-hydroxy-hexanoyl-ACP hydro-lyase (3HAD5M6), EC 4.2.1.59
   5-methyl-3-hydroxy-hexanoyl-ACP => 5-methyl-trans-hex-2-enoyl-ACP + H2O  (cytoplasm)

6. 5mthex2eACP[c][e]:nad[c]P+ oxidoreductase (A-specific) (EAR5M6), EC 1.3.1.10
   5-methyl-trans-hex-2-enoyl-ACP + H+ + NADPH => 5-methyl-hexanoyl-ACP + NADP+  (cytoplasm)
   Genes: HK04_RS00060

7. 5-methyl-hexanoyl-ACPmalonyl-[acyl-carrier-protein] C-acyltransferase (decarboxylating) (3OAS5M6), EC 2.3.1.41
   5-methyl-hexanoyl-ACP + H+ + Malonyl-[acyl-carrier protein] => 7-methyl-3-oxo-octanoyl-ACP + acyl carrier protein + CO2  (cytoplasm)
   Genes: (HK04_RS19655 or HK04_RS19645 or HK04_RS05150 or HK04_RS20470) and (HK04_RS23720 or HK04_RS19240)

8. 7-methyl-3-oxo-octanoyl-ACPNADP+ oxidoreductase (3OAR7M8), EC 1.1.1.100
   7-methyl-3-oxo-octanoyl-ACP + H+ + NADPH <=> 7-methyl-3-hydroxy-octanoyl-ACP + NADP+  (cytoplasm)
   Genes: HK04_RS02645 or HK04_RS02440 or HK04_RS04795 or HK04_RS02045 or HK04_RS24375 or HK04_RS03290 or HK04_RS11430 or HK04_RS22420 or HK04_RS19635 or HK04_RS05945 or HK04_RS24380 or HK04_RS22870 or HK04_RS24960 or HK04_RS16395 or HK04_RS17655 or HK04_RS09055 or HK04_RS23275

9. 7-methyl-3-hydroxy-octanoyl-ACP hydro-lyase (3HAD7M8), EC 4.2.1.59
   7-methyl-3-hydroxy-octanoyl-ACP => 7-methyl-trans-oct-2-enoyl-ACP + H2O  (cytoplasm)

10. 7mtoct2eACP[c][e]:nad[c]P+ oxidoreductase (A-specific) (EAR7M8), EC 1.3.1.10
   7-methyl-trans-oct-2-enoyl-ACP + H+ + NADPH => 7-methyl-octanoyl-ACP + NADP+  (cytoplasm)
   Genes: HK04_RS00060

11. 7-methyl-octanoyl-ACPmalonyl-[acyl-carrier-protein] C-acyltransferase (decarboxylating) (3OAS7M8), EC 2.3.1.41
   7-methyl-octanoyl-ACP + H+ + Malonyl-[acyl-carrier protein] => 9-methyl-3-oxo-decanoyl-ACP + acyl carrier protein + CO2  (cytoplasm)
   Genes: (HK04_RS19655 or HK04_RS19645 or HK04_RS05150 or HK04_RS20470) and (HK04_RS19240 or HK04_RS23720)

12. 9-methyl-3-oxo-decanoyl-ACPNADP+ oxidoreductase (3OAR9M10), EC 1.1.1.100
   9-methyl-3-oxo-decanoyl-ACP + H+ + NADPH <=> 9-methyl-3-hydroxy-decanoyl-ACP + NADP+  (cytoplasm)
   Genes: HK04_RS02645 or HK04_RS04795 or HK04_RS02440 or HK04_RS02045 or HK04_RS24375 or HK04_RS03290 or HK04_RS11430 or HK04_RS05945 or HK04_RS24380 or HK04_RS22420 or HK04_RS19635 or HK04_RS22870 or HK04_RS24960 or HK04_RS17655 or HK04_RS16395 or HK04_RS23275 or HK04_RS09055

13. 9-methyl-3-hydroxy-decanoyl-ACP hydro-lyase (3HAD9M10), EC 4.2.1.59
   9-methyl-3-hydroxy-decanoyl-ACP => 9-methyl-trans-dec-2-enoyl-ACP + H2O  (cytoplasm)

14. 9mtdec2eACP[c][e]:nad[c]P+ oxidoreductase (A-specific (EAR9M10), EC 1.3.1.10
   9-methyl-trans-dec-2-enoyl-ACP + H+ + NADPH => 9-methyl-decanoyl-ACP + NADP+  (cytoplasm)
   Genes: HK04_RS00060

15. 9-methyl-decanoyl-ACPmalonyl-[acyl-carrier-protein] C-acyltransferase (decarboxylating) (3OAS9M10), EC 2.3.1.41
   9-methyl-decanoyl-ACP + H+ + Malonyl-[acyl-carrier protein] => 11-methyl-3-oxo-dodecanoyl-ACP + acyl carrier protein + CO2  (cytoplasm)
   Genes: (HK04_RS19240 or HK04_RS23720) and (HK04_RS05150 or HK04_RS20470 or HK04_RS19655 or HK04_RS19645)

16. 11-methyl-3-oxo-dodecanoyl-ACPNADP+ oxidoreductase (3OAR11M12), EC 1.1.1.100
   11-methyl-3-oxo-dodecanoyl-ACP + H+ + NADPH <=> 11-methyl-3-hydroxy-dodecanoyl-ACP + NADP+  (cytoplasm)
   Genes: HK04_RS17655 or HK04_RS16395 or HK04_RS23275 or HK04_RS09055 or HK04_RS24960 or HK04_RS22870 or HK04_RS24380 or HK04_RS05945 or HK04_RS19635 or HK04_RS22420 or HK04_RS24375 or HK04_RS03290 or HK04_RS11430 or HK04_RS04795 or HK04_RS02440 or HK04_RS02045 or HK04_RS02645

17. 11-methyl-3-hydroxy-dodecanoyl-ACP hydro-lyase (3HAD11M12), EC 4.2.1.59
   11-methyl-3-hydroxy-dodecanoyl-ACP => 11-methyl-trans-dodec-2-enoyl-ACP + H2O  (cytoplasm)

18. 11mtddec2eACP[c][e]:nad[c]P+ oxidoreductase (A-specific) (EAR11M12), EC 1.3.1.10
   11-methyl-trans-dodec-2-enoyl-ACP + H+ + NADPH => 11-methyl-dodecanoyl-ACP + NADP+  (cytoplasm)
   Genes: HK04_RS00060

19. 11-methyl-dodecanoyl-ACPmalonyl-[acyl-carrier-protein] C-acyltransferase (decarboxylating) (3OAS11M12), EC 2.3.1.41
   11-methyl-dodecanoyl-ACP + H+ + Malonyl-[acyl-carrier protein] => 13-methyl-3-oxo-tetra-decanoyl-ACP + acyl carrier protein + CO2  (cytoplasm)
   Genes: (HK04_RS19240 or HK04_RS23720) and (HK04_RS19655 or HK04_RS19645 or HK04_RS05150 or HK04_RS20470)

20. 13-methyl-3-oxo-tetra-decanoyl-ACPNADP+ oxidoreductase (3OAR13M14), EC 1.1.1.100
   13-methyl-3-oxo-tetra-decanoyl-ACP + H+ + NADPH <=> 13-methyl-3-hydroxy-tetra-decanoyl-ACP + NADP+  (cytoplasm)
   Genes: HK04_RS24375 or HK04_RS11430 or HK04_RS03290 or HK04_RS05945 or HK04_RS24380 or HK04_RS19635 or HK04_RS22420 or HK04_RS02645 or HK04_RS04795 or HK04_RS02440 or HK04_RS02045 or HK04_RS24960 or HK04_RS17655 or HK04_RS16395 or HK04_RS23275 or HK04_RS09055 or HK04_RS22870

21. 13-methyl-3-hydroxy-tetra-decanoyl-ACP hydro-lyase (3HAD13M14), EC 4.2.1.59
   13-methyl-3-hydroxy-tetra-decanoyl-ACP => 13-methyl-trans-tetra-dec-2-enoyl-ACP + H2O  (cytoplasm)

22. 13mtmrs2eACP[c][e]:nad[c]P+ oxidoreductase (A-specific) (EAR13M14), EC 1.3.1.10
   13-methyl-trans-tetra-dec-2-enoyl-ACP + H+ + NADPH => 13-methyl-tetra-decanoyl-ACP + NADP+  (cytoplasm)
   Genes: HK04_RS00060

23. 13-methyl-tetra-decanoyl-ACPmalonyl-[acyl-carrier-protein] C-acyltransferase (decarboxylating) (3OAS13M14), EC 2.3.1.41
   13-methyl-tetra-decanoyl-ACP + H+ + Malonyl-[acyl-carrier protein] => 15-methyl-3-oxo-hexa-decanoyl-ACP + acyl carrier protein + CO2  (cytoplasm)
   Genes: (HK04_RS19240 or HK04_RS23720) and (HK04_RS19645 or HK04_RS19655 or HK04_RS20470 or HK04_RS05150)

24. 15-methyl-3-oxo-hexa-decanoyl-ACPNADP+ oxidoreductase (3OAR15M16), EC 1.1.1.100
   15-methyl-3-oxo-hexa-decanoyl-ACP + H+ + NADPH <=> 15-methyl-3-hydroxy-hexa-decanoyl-ACP + NADP+  (cytoplasm)
   Genes: HK04_RS02045 or HK04_RS02440 or HK04_RS04795 or HK04_RS02645 or HK04_RS19635 or HK04_RS22420 or HK04_RS05945 or HK04_RS24380 or HK04_RS11430 or HK04_RS03290 or HK04_RS24375 or HK04_RS22870 or HK04_RS23275 or HK04_RS09055 or HK04_RS16395 or HK04_RS17655 or HK04_RS24960

25. 15-methyl-3-hydroxy-hexa-decanoyl-ACP hydro-lyase (3HAD15M16), EC 4.2.1.59
   15-methyl-3-hydroxy-hexa-decanoyl-ACP => 15-methyl-trans-hexa-dec-2-enoyl-ACP + H2O  (cytoplasm)

26. 15mtpalm2eACP[c][e]:nad[c]P+ oxidoreductase (A-specific) (EAR15M16), EC 1.3.1.10
   15-methyl-trans-hexa-dec-2-enoyl-ACP + H+ + NADPH => 15-methyl-hexa-decanoyl-ACP + NADP+  (cytoplasm)
   Genes: HK04_RS00060

27. 15-methyl-trans-hexa-dec-2-enoyl-ACPNAD+ oxidoreductase (A-specific) (EAR15M16x), EC 1.3.1.9
   15-methyl-trans-hexa-dec-2-enoyl-ACP + H+ + NADH => 15-methyl-hexa-decanoyl-ACP + NAD+  (cytoplasm)
   Genes: HK04_RS16400

28. 13-methyl-trans-tetra-dec-2-enoyl-ACPNAD+ oxidoreductase (A-specific) (EAR13M14x), EC 1.3.1.9
   13-methyl-trans-tetra-dec-2-enoyl-ACP + H+ + NADH => 13-methyl-tetra-decanoyl-ACP + NAD+  (cytoplasm)
   Genes: HK04_RS16400

29. 11-methyl-trans-dodec-2-enoyl-ACPNAD+ oxidoreductase (A-specific) (EAR11M12x), EC 1.3.1.9
   11-methyl-trans-dodec-2-enoyl-ACP + H+ + NADH => 11-methyl-dodecanoyl-ACP + NAD+  (cytoplasm)
   Genes: HK04_RS16400

30. 9-methyl-trans-dec-2-enoyl-ACPNAD+ oxidoreductase (A-specific) (EAR9M10x), EC 1.3.1.9
   9-methyl-trans-dec-2-enoyl-ACP + H+ + NADH => 9-methyl-decanoyl-ACP + NAD+  (cytoplasm)
   Genes: HK04_RS16400

31. 7-methyl-trans-oct-2-enoyl-ACPNAD+ oxidoreductase (A-specific) (EAR7M8x), EC 1.3.1.9
   7-methyl-trans-oct-2-enoyl-ACP + H+ + NADH => 7-methyl-octanoyl-ACP + NAD+  (cytoplasm)
   Genes: HK04_RS16400

32. 5-methyl-trans-hex-2-enoyl-ACPNAD+ oxidoreductase (A-specific) (EAR5M6x), EC 1.3.1.9
   5-methyl-trans-hex-2-enoyl-ACP + H+ + NADH => 5-methyl-hexanoyl-ACP + NAD+  (cytoplasm)
   Genes: HK04_RS16400

33. 4-methyl-3-oxo-hexanoyl-ACPmalonyl-[acyl-carrier-protein] C-acyltransferase (decarboxylating) (3OAS4M3O6), EC 2.3.1.41
   2-methylbutanoyl-ACP,2-methylbutyryl-ACP + H+ + Malonyl-[acyl-carrier protein] => 4-methyl-3-oxo-hexanoyl-ACP + acyl carrier protein + CO2  (cytoplasm)
   Genes: (HK04_RS19655 or HK04_RS19645 or HK04_RS05150 or HK04_RS20470) and (HK04_RS19240 or HK04_RS23720)

34. 4-methyl-3-oxo-hexanoyl-ACPNADP+ oxidoreductase (3OAR4M6), EC 1.1.1.100
   4-methyl-3-oxo-hexanoyl-ACP + H+ + NADPH <=> 4-methyl-3-hydroxy-hexanoyl-ACP + NADP+  (cytoplasm)
   Genes: HK04_RS24375 or HK04_RS11430 or HK04_RS03290 or HK04_RS22420 or HK04_RS19635 or HK04_RS05945 or HK04_RS24380 or HK04_RS02645 or HK04_RS04795 or HK04_RS02440 or HK04_RS02045 or HK04_RS24960 or HK04_RS16395 or HK04_RS17655 or HK04_RS09055 or HK04_RS23275 or HK04_RS22870

35. 4-methyl-3-hydroxy-hexanoyl-ACP hydro-lyase (3HAD4M6), EC 4.2.1.59
   4-methyl-3-hydroxy-hexanoyl-ACP => 4-methyl-trans-hex-2-enoyl-ACP + H2O  (cytoplasm)

36. 4mthex2eACP[c][e]:nad[c]P+ oxidoreductase (A-specific) (EAR4M6), EC 1.3.1.10
   4-methyl-trans-hex-2-enoyl-ACP + H+ + NADPH => 4-methyl-hexanoyl-ACP + NADP+  (cytoplasm)
   Genes: HK04_RS00060

37. 4-methyl-hexanoyl-ACPmalonyl-[acyl-carrier-protein] C-acyltransferase (decarboxylating) (3OAS4M6), EC 2.3.1.41
   4-methyl-hexanoyl-ACP + H+ + Malonyl-[acyl-carrier protein] => 6-methyl-3-oxo-octanoyl-ACP + acyl carrier protein + CO2  (cytoplasm)
   Genes: (HK04_RS19240 or HK04_RS23720) and (HK04_RS19645 or HK04_RS19655 or HK04_RS20470 or HK04_RS05150)

38. 6-methyl-3-oxo-octanoyl-ACPNADP+ oxidoreductase (3OAR6M8), EC 1.1.1.100
   6-methyl-3-oxo-octanoyl-ACP + H+ + NADPH <=> 6-methyl-3-hydroxy-octanoyl-ACP + NADP+  (cytoplasm)
   Genes: HK04_RS22870 or HK04_RS17655 or HK04_RS16395 or HK04_RS09055 or HK04_RS23275 or HK04_RS24960 or HK04_RS04795 or HK04_RS02440 or HK04_RS02045 or HK04_RS02645 or HK04_RS05945 or HK04_RS24380 or HK04_RS22420 or HK04_RS19635 or HK04_RS24375 or HK04_RS11430 or HK04_RS03290

39. 6-methyl-3-hydroxy-octanoyl-ACP hydro-lyase (3HAD6M8), EC 4.2.1.59
   6-methyl-3-hydroxy-octanoyl-ACP => 6-methyl-trans-oct-2-enoyl-ACP + H2O  (cytoplasm)

40. 6mtoct2eACP[c][e]:nad[c]P+ oxidoreductase (A-specific) (EAR6M8), EC 1.3.1.10
   6-methyl-trans-oct-2-enoyl-ACP + H+ + NADPH => 6-methyl-octanoyl-ACP + NADP+  (cytoplasm)
   Genes: HK04_RS00060

41. 6-methyl-octanoyl-ACPmalonyl-[acyl-carrier-protein] C-acyltransferase (decarboxylating) (3OAS6M8), EC 2.3.1.41
   6-methyl-octanoyl-ACP + H+ + Malonyl-[acyl-carrier protein] => 8-methyl-3-oxo-decanoyl-ACP + acyl carrier protein + CO2  (cytoplasm)
   Genes: (HK04_RS05150 or HK04_RS20470 or HK04_RS19655 or HK04_RS19645) and (HK04_RS23720 or HK04_RS19240)

42. 8-methyl-3-oxo-decanoyl-ACPNADP+ oxidoreductase (3OAR8M10), EC 1.1.1.100
   8-methyl-3-oxo-decanoyl-ACP + H+ + NADPH <=> 8-methyl-3-hydroxy-decanoyl-ACP + NADP+  (cytoplasm)
   Genes: HK04_RS02645 or HK04_RS02440 or HK04_RS04795 or HK04_RS02045 or HK04_RS24375 or HK04_RS11430 or HK04_RS03290 or HK04_RS24380 or HK04_RS05945 or HK04_RS19635 or HK04_RS22420 or HK04_RS22870 or HK04_RS24960 or HK04_RS17655 or HK04_RS16395 or HK04_RS23275 or HK04_RS09055

43. 8-methyl-3-hydroxy-decanoyl-ACP hydro-lyase (3HAD8M10), EC 4.2.1.59
   8-methyl-3-hydroxy-decanoyl-ACP => 8-methyl-trans-dec-2-enoyl-ACP + H2O  (cytoplasm)

44. 8mtdec2eACP[c][e]:nad[c]P+ oxidoreductase (A-specific) (EAR8M10), EC 1.3.1.10
   8-methyl-trans-dec-2-enoyl-ACP + H+ + NADPH => 8-methyl-decanoyl-ACP + NADP+  (cytoplasm)
   Genes: HK04_RS00060

45. 8-methyl-decanoyl-ACPmalonyl-[acyl-carrier-protein] C-acyltransferase (decarboxylating) (3OAS8M10), EC 2.3.1.41
   8-methyl-decanoyl-ACP + H+ + Malonyl-[acyl-carrier protein] => 10-methyl-3-oxo-dodecanoyl-ACP + acyl carrier protein + CO2  (cytoplasm)
   Genes: (HK04_RS23720 or HK04_RS19240) and (HK04_RS20470 or HK04_RS05150 or HK04_RS19645 or HK04_RS19655)

46. 10-methyl-3-oxo-dodecanoyl-ACPNADP+ oxidoreductase (3OAR10M12), EC 1.1.1.100
   10-methyl-3-oxo-dodecanoyl-ACP + H+ + NADPH <=> 10-methyl-3-hydroxy-dodecanoyl-ACP + NADP+  (cytoplasm)
   Genes: HK04_RS24375 or HK04_RS11430 or HK04_RS03290 or HK04_RS22420 or HK04_RS19635 or HK04_RS24380 or HK04_RS05945 or HK04_RS02645 or HK04_RS04795 or HK04_RS02440 or HK04_RS02045 or HK04_RS24960 or HK04_RS16395 or HK04_RS17655 or HK04_RS09055 or HK04_RS23275 or HK04_RS22870

47. 10-methyl-3-hydroxy-dodecanoyl-ACP hydro-lyase (3HAD10M12), EC 4.2.1.59
   10-methyl-3-hydroxy-dodecanoyl-ACP => 10-methyl-trans-dodec-2-enoyl-ACP + H2O  (cytoplasm)

48. 10mtddec2eACP[c][e]:nad[c]P+ oxidoreductase (A-specific) (EAR10M12), EC 1.3.1.10
   10-methyl-trans-dodec-2-enoyl-ACP + H+ + NADPH => 10-methyl-dodecanoyl-ACP + NADP+  (cytoplasm)
   Genes: HK04_RS00060

49. 10-methyl-dodecanoyl-ACPmalonyl-[acyl-carrier-protein] C-acyltransferase (decarboxylating) (3OAS10M12), EC 2.3.1.41
   10-methyl-dodecanoyl-ACP + H+ + Malonyl-[acyl-carrier protein] => 12-methyl-3-oxo-tetra-decanoyl-ACP + acyl carrier protein + CO2  (cytoplasm)
   Genes: (HK04_RS20470 or HK04_RS05150 or HK04_RS19645 or HK04_RS19655) and (HK04_RS23720 or HK04_RS19240)

50. 12-methyl-3-oxo-tetra-decanoyl-ACPNADP+ oxidoreductase (3OAR12M14), EC 1.1.1.100
   12-methyl-3-oxo-tetra-decanoyl-ACP + H+ + NADPH <=> 12-methyl-3-hydroxy-tetra-decanoyl-ACP + NADP+  (cytoplasm)
   Genes: HK04_RS22870 or HK04_RS24960 or HK04_RS16395 or HK04_RS17655 or HK04_RS09055 or HK04_RS23275 or HK04_RS02645 or HK04_RS02440 or HK04_RS04795 or HK04_RS02045 or HK04_RS24375 or HK04_RS11430 or HK04_RS03290 or HK04_RS19635 or HK04_RS22420 or HK04_RS05945 or HK04_RS24380

51. 12-methyl-3-hydroxy-tetra-decanoyl-ACP hydro-lyase (3HAD12M14), EC 4.2.1.59
   12-methyl-3-hydroxy-tetra-decanoyl-ACP => 12-methyl-trans-tetra-dec-2-enoyl-ACP + H2O  (cytoplasm)

52. 12mtmrs2eACP[c][e]:nad[c]P+ oxidoreductase (A-specific) (EAR12M14), EC 1.3.1.10
   12-methyl-trans-tetra-dec-2-enoyl-ACP + H+ + NADPH => 12-methyl-tetra-decanoyl-ACP + NADP+  (cytoplasm)
   Genes: HK04_RS00060

53. 12-methyl-tetra-decanoyl-ACPmalonyl-[acyl-carrier-protein] C-acyltransferase (decarboxylating) (3OAS12M14), EC 2.3.1.41
   12-methyl-tetra-decanoyl-ACP + H+ + Malonyl-[acyl-carrier protein] => 14-methyl-3-oxo-hexa-decanoyl-ACP + acyl carrier protein + CO2  (cytoplasm)
   Genes: (HK04_RS20470 or HK04_RS05150 or HK04_RS19645 or HK04_RS19655) and (HK04_RS19240 or HK04_RS23720)

54. 14-methyl-3-oxo-hexa-decanoyl-ACPNADP+ oxidoreductase (3OAR14M16), EC 1.1.1.100
   14-methyl-3-oxo-hexa-decanoyl-ACP + H+ + NADPH <=> 14-methyl-3-hydroxy-hexa-decanoyl-ACP + NADP+  (cytoplasm)
   Genes: HK04_RS22870 or HK04_RS23275 or HK04_RS09055 or HK04_RS17655 or HK04_RS16395 or HK04_RS24960 or HK04_RS02045 or HK04_RS04795 or HK04_RS02440 or HK04_RS02645 or HK04_RS05945 or HK04_RS24380 or HK04_RS19635 or HK04_RS22420 or HK04_RS11430 or HK04_RS03290 or HK04_RS24375

55. 14-methyl-3-hydroxy-hexa-decanoyl-ACP hydro-lyase (3HAD14M16), EC 4.2.1.59
   14-methyl-3-hydroxy-hexa-decanoyl-ACP => 14-methyl-trans-hexa-dec-2-enoyl-ACP + H2O  (cytoplasm)

56. 14mtpalm2eACP[c][e]:nad[c]P+ oxidoreductase (A-specific) (EAR14M16), EC 1.3.1.10
   14-methyl-trans-hexa-dec-2-enoyl-ACP + H+ + NADPH => 14-methyl-hexa-decanoyl-ACP + NADP+  (cytoplasm)
   Genes: HK04_RS00060

57. 14-methyl-trans-hexa-dec-2-enoyl-ACPNAD+ oxidoreductase (A-specific) (EAR14M16x), EC 1.3.1.9
   14-methyl-trans-hexa-dec-2-enoyl-ACP + H+ + NADH => 14-methyl-hexa-decanoyl-ACP + NAD+  (cytoplasm)
   Genes: HK04_RS16400

58. 12-methyl-trans-tetra-dec-2-enoyl-ACPNAD+ oxidoreductase (A-specific) (EAR12M14x), EC 1.3.1.9
   12-methyl-trans-tetra-dec-2-enoyl-ACP + H+ + NADH => 12-methyl-tetra-decanoyl-ACP + NAD+  (cytoplasm)
   Genes: HK04_RS16400

59. 10-methyl-trans-dodec-2-enoyl-ACPNAD+ oxidoreductase (A-specific) (EAR10M12x), EC 1.3.1.9
   10-methyl-trans-dodec-2-enoyl-ACP + H+ + NADH => 10-methyl-dodecanoyl-ACP + NAD+  (cytoplasm)
   Genes: HK04_RS16400

60. 8-methyl-trans-dec-2-enoyl-ACPNAD+ oxidoreductase (A-specific) (EAR8M10x), EC 1.3.1.9
   8-methyl-trans-dec-2-enoyl-ACP + H+ + NADH => 8-methyl-decanoyl-ACP + NAD+  (cytoplasm)
   Genes: HK04_RS16400

61. 6-methyl-trans-oct-2-enoyl-ACPNAD+ oxidoreductase (A-specific) (EAR6M8x), EC 1.3.1.9
   6-methyl-trans-oct-2-enoyl-ACP + H+ + NADH => 6-methyl-octanoyl-ACP + NAD+  (cytoplasm)
   Genes: HK04_RS16400

62. 4-methyl-trans-hex-2-enoyl-ACPNAD+ oxidoreductase (A-specific) (EAR4M6x), EC 1.3.1.9
   4-methyl-trans-hex-2-enoyl-ACP + H+ + NADH => 4-methyl-hexanoyl-ACP + NAD+  (cytoplasm)
   Genes: HK04_RS16400

63. enoyl-[acyl-carrier-protein] reductase (NADH) (n-C10:0) (EAR100x), EC 1.3.1.9
   H+ + NADH + trans-Dec-2-enoyl-[acyl-carrier protein] => Decanoyl-ACP (n-C10:0ACP) + NAD+  (cytoplasm)
   Genes: HK04_RS16400

64. 3-oxoacyl-[acyl-carrier-protein] synthase (n-C12:0) (3OAS120), EC 2.3.1.41
   Decanoyl-ACP (n-C10:0ACP) + H+ + Malonyl-[acyl-carrier protein] => 3-Oxododecanoyl-[acyl-carrier protein] + acyl carrier protein + CO2  (cytoplasm)
   Genes: (HK04_RS05150 or HK04_RS20470 or HK04_RS19655 or HK04_RS19645) and (HK04_RS19240 or HK04_RS23720)

65. 3-oxoacyl-[acyl-carrier-protein] reductase (n-C12:0) (3OAR120), EC 1.1.1.100
   3-Oxododecanoyl-[acyl-carrier protein] + H+ + NADPH <=> (R)-3-Hydroxydodecanoyl-[acyl-carrier protein] + NADP+  (cytoplasm)
   Genes: HK04_RS16395 or HK04_RS17655 or HK04_RS23275 or HK04_RS09055 or HK04_RS24960 or HK04_RS22870 or HK04_RS22420 or HK04_RS19635 or HK04_RS05945 or HK04_RS24380 or HK04_RS24375 or HK04_RS03290 or HK04_RS11430 or HK04_RS02440 or HK04_RS04795 or HK04_RS02045 or HK04_RS02645

66. enoyl-[acyl-carrier-protein] reductase (NADPH) (n-C10:0) (EAR100y), EC 1.3.1.10
   H+ + NADPH + trans-Dec-2-enoyl-[acyl-carrier protein] => Decanoyl-ACP (n-C10:0ACP) + NADP+  (cytoplasm)
   Genes: HK04_RS00060

67. 10mtundec2eACP[c][e]:nad[c]P+ oxidoreductase (A-specific) (EAR10M11), EC 1.3.1.10
   10-methyl-trans-undec-2-enoyl-ACP + H+ + NADPH => 10-methyl-undecanoyl-ACP + NADP+  (cytoplasm)
   Genes: HK04_RS00060

68. 10-methyl-undecanoyl-ACPmalonyl-[acyl-carrier-protein] C-acyltransferase (decarboxylating) (3OAS10M11), EC 2.3.1.41
   10-methyl-undecanoyl-ACP + H+ + Malonyl-[acyl-carrier protein] => 12-methyl-3-oxo-tridecanoyl-ACP + acyl carrier protein + CO2  (cytoplasm)
   Genes: (HK04_RS20470 or HK04_RS05150 or HK04_RS19645 or HK04_RS19655) and (HK04_RS19240 or HK04_RS23720)

69. 12-methyl-3-oxo-tridecanoyl-ACPNADP+ oxidoreductase (3OAR12M13), EC 1.1.1.100
   12-methyl-3-oxo-tridecanoyl-ACP + H+ + NADPH <=> 12-methyl-3-hydroxy-tridecanoyl-ACP + NADP+  (cytoplasm)
   Genes: HK04_RS05945 or HK04_RS24380 or HK04_RS19635 or HK04_RS22420 or HK04_RS24375 or HK04_RS11430 or HK04_RS03290 or HK04_RS04795 or HK04_RS02440 or HK04_RS02045 or HK04_RS02645 or HK04_RS17655 or HK04_RS16395 or HK04_RS09055 or HK04_RS23275 or HK04_RS24960 or HK04_RS22870

70. 10-methyl-trans-undec-2-enoyl-ACPNAD+ oxidoreductase (A-specific) (EAR10M11x), EC 1.3.1.9
   10-methyl-trans-undec-2-enoyl-ACP + H+ + NADH => 10-methyl-undecanoyl-ACP + NAD+  (cytoplasm)
   Genes: HK04_RS16400

71. enoyl-[acyl-carrier-protein] reductase (NADH) (n-C12:0) (EAR120x), EC 1.3.1.9
   H+ + NADH + trans-Dodec-2-enoyl-[acyl-carrier protein] => Dodecanoyl-ACP (n-C12:0ACP) + NAD+  (cytoplasm)
   Genes: HK04_RS16400

72. 3-oxoacyl-[acyl-carrier-protein] synthase (n-C14:0) (3OAS140), EC 2.3.1.41
   Dodecanoyl-ACP (n-C12:0ACP) + H+ + Malonyl-[acyl-carrier protein] => 3-Oxotetradecanoyl-[acyl-carrier protein] + acyl carrier protein + CO2  (cytoplasm)
   Genes: (HK04_RS19240 or HK04_RS23720) and (HK04_RS19645 or HK04_RS19655 or HK04_RS20470 or HK04_RS05150)

73. 3-oxoacyl-[acyl-carrier-protein] reductase (n-C14:0) (3OAR140), EC 1.1.1.100
   3-Oxotetradecanoyl-[acyl-carrier protein] + H+ + NADPH <=> (R)-3-Hydroxytetradecanoyl-[acyl-carrier protein] + NADP+  (cytoplasm)
   Genes: HK04_RS17655 or HK04_RS16395 or HK04_RS09055 or HK04_RS23275 or HK04_RS24960 or HK04_RS22870 or HK04_RS05945 or HK04_RS24380 or HK04_RS22420 or HK04_RS19635 or HK04_RS24375 or HK04_RS03290 or HK04_RS11430 or HK04_RS04795 or HK04_RS02440 or HK04_RS02045 or HK04_RS02645

74. enoyl-[acyl-carrier-protein] reductase (NADPH) (n-C12:0) (EAR120y), EC 1.3.1.10
   H+ + NADPH + trans-Dodec-2-enoyl-[acyl-carrier protein] => Dodecanoyl-ACP (n-C12:0ACP) + NADP+  (cytoplasm)
   Genes: HK04_RS00060

75. 12mttritec2eACP[c][e]:nad[c]P+ oxidoreductase (A-specific) (EAR12M13), EC 1.3.1.10
   12-methyl-trans-tridec-2-enoyl-ACP + H+ + NADPH => 12-methyl-tridecanoyl-ACP + NADP+  (cytoplasm)
   Genes: HK04_RS00060

76. 12-methyl-tridecanoyl-ACPmalonyl-[acyl-carrier-protein] C-acyltransferase (decarboxylating) (3OAS12M13), EC 2.3.1.41
   12-methyl-tridecanoyl-ACP + H+ + Malonyl-[acyl-carrier protein] => 14-methyl-3-oxo-pentadecanoyl-ACP + acyl carrier protein + CO2  (cytoplasm)
   Genes: (HK04_RS20470 or HK04_RS05150 or HK04_RS19645 or HK04_RS19655) and (HK04_RS19240 or HK04_RS23720)

77. 14-methyl-3-oxo-pentadecanoyl-ACPNADP+ oxidoreductase (3OAR14M15), EC 1.1.1.100
   14-methyl-3-oxo-pentadecanoyl-ACP + H+ + NADPH <=> 14-methyl-3-hydroxy-pentadecanoyl-ACP + NADP+  (cytoplasm)
   Genes: HK04_RS22870 or HK04_RS09055 or HK04_RS23275 or HK04_RS17655 or HK04_RS16395 or HK04_RS24960 or HK04_RS02045 or HK04_RS02440 or HK04_RS04795 or HK04_RS02645 or HK04_RS05945 or HK04_RS24380 or HK04_RS19635 or HK04_RS22420 or HK04_RS03290 or HK04_RS11430 or HK04_RS24375

78. 12-methyl-trans-tridec-2-enoyl-ACPNAD+ oxidoreductase (A-specific) (EAR12M13x), EC 1.3.1.9
   12-methyl-trans-tridec-2-enoyl-ACP + H+ + NADH => 12-methyl-tridecanoyl-ACP + NAD+  (cytoplasm)
   Genes: HK04_RS16400

79. enoyl-[acyl-carrier-protein] reductase (NADH) (n-C14:0) (EAR140x), EC 1.3.1.9
   H+ + NADH + trans-Tetradec-2-enoyl-[acyl-carrier protein] => Myristoyl-ACP (n-C14:0ACP) + NAD+  (cytoplasm)
   Genes: HK04_RS16400

80. 3-oxoacyl-[acyl-carrier-protein] synthase (n-C16:0) (3OAS160), EC 2.3.1.41
   H+ + Malonyl-[acyl-carrier protein] + Myristoyl-ACP (n-C14:0ACP) => 3-Oxohexadecanoyl-[acyl-carrier protein] + acyl carrier protein + CO2  (cytoplasm)
   Genes: (HK04_RS19655 or HK04_RS19645 or HK04_RS05150 or HK04_RS20470) and (HK04_RS23720 or HK04_RS19240)

81. 3-oxoacyl-[acyl-carrier-protein] reductase (n-C16:0) (3OAR160), EC 1.1.1.100
   3-Oxohexadecanoyl-[acyl-carrier protein] + H+ + NADPH <=> R-3-hydroxypalmitoyl-[acyl-carrier protein] + NADP+  (cytoplasm)
   Genes: HK04_RS22870 or HK04_RS16395 or HK04_RS17655 or HK04_RS23275 or HK04_RS09055 or HK04_RS24960 or HK04_RS02440 or HK04_RS04795 or HK04_RS02045 or HK04_RS02645 or HK04_RS19635 or HK04_RS22420 or HK04_RS05945 or HK04_RS24380 or HK04_RS24375 or HK04_RS03290 or HK04_RS11430

82. enoyl-[acyl-carrier-protein] reductase (NADPH) (n-C14:0) (EAR140y), EC 1.3.1.10
   H+ + NADPH + trans-Tetradec-2-enoyl-[acyl-carrier protein] => Myristoyl-ACP (n-C14:0ACP) + NADP+  (cytoplasm)
   Genes: HK04_RS00060

83. 14mtpentdec2eACP[c][e]:nad[c]P+ oxidoreductase (A-specific) (EAR14M15), EC 1.3.1.10
   14-methyl-trans-pentadec-2-enoyl-ACP + H+ + NADPH => 14-methyl-pentadecanoyl-ACP + NADP+  (cytoplasm)
   Genes: HK04_RS00060

84. 14-methyl-trans-pentadec-2-enoyl-ACPNAD+ oxidoreductase (A-specific) (EAR14M15x), EC 1.3.1.9
   14-methyl-trans-pentadec-2-enoyl-ACP + H+ + NADH => 14-methyl-pentadecanoyl-ACP + NAD+  (cytoplasm)
   Genes: HK04_RS16400

85. enoyl-[acyl-carrier-protein] reductase (NADH) (n-C16:0) (EAR160x), EC 1.3.1.9
   H+ + NADH + trans-Hexadec-2-enoyl-[acyl-carrier protein] => NAD+ + Palmitoyl-ACP (n-C16:0ACP)  (cytoplasm)
   Genes: HK04_RS16400

86. 3-oxoacyl-[acyl-carrier-protein] synthase (n-C18:0) (3OAS180), EC 2.3.1.41
   H+ + Malonyl-[acyl-carrier protein] + Palmitoyl-ACP (n-C16:0ACP) => 3-Oxooctadecanoyl-[acyl-carrier protein] + acyl carrier protein + CO2  (cytoplasm)
   Genes: (HK04_RS20470 or HK04_RS05150 or HK04_RS19645 or HK04_RS19655) and (HK04_RS19240 or HK04_RS23720)

87. 3-oxoacyl-[acyl-carrier-protein] reductase (n-C18:0) (3OAR180), EC 1.1.1.100
   3-Oxooctadecanoyl-[acyl-carrier protein] + H+ + NADPH <=> (R)-3-Hydroxyoctadecanoyl-[acyl-carrier protein] + NADP+  (cytoplasm)
   Genes: HK04_RS16395 or HK04_RS17655 or HK04_RS23275 or HK04_RS09055 or HK04_RS24960 or HK04_RS22870 or HK04_RS22420 or HK04_RS19635 or HK04_RS05945 or HK04_RS24380 or HK04_RS24375 or HK04_RS11430 or HK04_RS03290 or HK04_RS02440 or HK04_RS04795 or HK04_RS02045 or HK04_RS02645